C5-Branched dibasic acid metabolism in Pediococcus pentosaceus (strain ATCC 25745 / 183-1w)
Subsystem of Path2Models BMID000000140538, a genome-scale metabolic model of Pediococcus pentosaceus (strain ATCC 25745 / 183-1w). It holds 2 reactions and 3 genes.
The model assigns no subsystems; reactions are grouped by the KEGG pathway of their KEGG reaction, so a group may be only a fragment of its pathway. Arrows are two-way because the pipeline did not curate directions.

reaction | equation | compartment | EC | gene rule | PMID
MNXR392_i: pyruvate:pyruvate acetaldehydetransferase (decarboxylating) | H(+) + 2 pyruvate <-> CO(2) + 2-acetyllactate | intracellular | 2.2.1.6, 4.1.3.18 | alsS or MetaCyc_GI4Y_405_MONOMER | -
MNXR391_i: 2-Acetolactate carboxy-lyase | H(+) + 2-acetyllactate <-> CO(2) + (R)-acetoin | intracellular | 4.1.1.5 | MetaCyc_GI4Y_406_MONOMER | -

Genes: alsS, MetaCyc_GI4Y_405_MONOMER, MetaCyc_GI4Y_406_MONOMER